A KEGG organism pathway
Organism: Paracoccus yeei (Prokaryotes > Bacteria > Alphaproteobacteria > Paracoccus) (part 2 of 3)
Projected from a reference pathway through KEGG orthologs, so not all of it need apply to this organism.

[Reaction sequence 16 (genes listed for only part of it)]
Step 4: (2S,4S)-4-Hydroxy-2,3,4,5-tetrahydrodipicolinate <=> 2,3,4,5-Tetrahydrodipicolinate. 2,3,4,5-Tetrahydrodipicolinate + NAD+ + H2O <=> (2S,4S)-4-Hydroxy-2,3,4,5-tetrahydrodipicolinate + NADH + H+ (R04198, EC 1.17.1.8). Catalysed by 4-hydroxy-tetrahydrodipicolinate reductase: A6J80_09510. Alternatively: 2,3,4,5-Tetrahydrodipicolinate + NADP+ + H2O <=> (2S,4S)-4-Hydroxy-2,3,4,5-tetrahydrodipicolinate + NADPH + H+ (R04199, EC 1.17.1.8). Catalysed by 4-hydroxy-tetrahydrodipicolinate reductase: A6J80_09510.
Step 5: 2,3,4,5-Tetrahydrodipicolinate <=> LL-2,6-Diaminoheptanedioate. Reaction R07613. No gene is listed for this step.
Step 6: LL-2,6-Diaminoheptanedioate <=> meso-2,6-Diaminoheptanedioate (R02735, EC 5.1.1.7). Catalysed by diaminopimelate epimerase: A6J80_08330.
Step 7: meso-2,6-Diaminoheptanedioate <=> L-Lysine. meso-2,6-Diaminoheptanedioate <=> L-Lysine + CO2 (R00451, EC 4.1.1.20). Catalysed by diaminopimelate decarboxylase: lysA (A6J80_07260), A6J80_19090.

[Reaction sequence 17 (genes listed for only part of it)]
Step 1: Chorismate <=> 4-Hydroxybenzoate. Reaction R01302. No gene is listed for this step.
Step 2: 4-Hydroxybenzoate + all-trans-Polyprenyl diphosphate <=> 4-Hydroxy-3-polyprenylbenzoate. all-trans-Polyprenyl diphosphate + 4-Hydroxybenzoate <=> 4-Hydroxy-3-polyprenylbenzoate + Diphosphate (R05000, EC 2.5.1.39). Catalysed by 4-hydroxybenzoate polyprenyltransferase: ubiA (A6J80_12460).
Step 3: 4-Hydroxy-3-polyprenylbenzoate <=> 2-Polyprenylphenol. 2-Polyprenylphenol + CO2 <=> 4-Hydroxy-3-polyprenylbenzoate (R04985, EC 4.1.1.98). Catalysed by 4-hydroxy-3-polyprenylbenzoate decarboxylase: A6J80_02155; flavin prenyltransferase: A6J80_02160.
Step 4: 2-Polyprenylphenol <=> 2-Polyprenyl-6-hydroxyphenol. 2-Polyprenylphenol + Prephenate + Acceptor <=> 2-Polyprenyl-6-hydroxyphenol + Phenylpyruvate + CO2 + Reduced acceptor (R13439, EC 1.97.1.15). Catalysed by 2-(all-trans-polyprenyl)phenol 6-hydroxylase (prephenate) UbiU: A6J80_02145.
Step 5: 2-Polyprenyl-6-hydroxyphenol <=> 2-Polyprenyl-6-methoxyphenol. 2-Polyprenyl-6-hydroxyphenol + S-Adenosyl-L-methionine <=> 2-Polyprenyl-6-methoxyphenol + S-Adenosyl-L-homocysteine (R08769, EC 2.1.1.222). Catalysed by 2-polyprenyl-6-hydroxyphenyl methylase / 3-demethylubiquinone-9 3-methyltransferase: A6J80_11585.
Step 6: 2-Polyprenyl-6-methoxyphenol <=> 2-Methoxy-6-all-trans-polyprenyl-1,4-benzoquinol. 2-Polyprenyl-6-methoxyphenol + Prephenate + Acceptor <=> 2-Methoxy-6-all-trans-polyprenyl-1,4-benzoquinol + Phenylpyruvate + CO2 + Reduced acceptor (R13440, EC 1.97.1.15). Catalysed by 2-(all-trans-polyprenyl)phenol 6-hydroxylase (prephenate) UbiU: A6J80_02145.
Step 7: 2-Methoxy-6-all-trans-polyprenyl-1,4-benzoquinol <=> 5-Methoxy-2-methyl-3-(all-trans-polyprenyl)benzene-1,4-diol. S-Adenosyl-L-methionine + 2-Methoxy-6-all-trans-polyprenyl-1,4-benzoquinol <=> S-Adenosyl-L-homocysteine + 5-Methoxy-2-methyl-3-(all-trans-polyprenyl)benzene-1,4-diol (R09737, EC 2.1.1.201). Catalysed by demethylmenaquinone methyltransferase / 2-methoxy-6-polyprenyl-1,4-benzoquinol methylase: A6J80_04695.
Step 8: 5-Methoxy-2-methyl-3-(all-trans-polyprenyl)benzene-1,4-diol <=> 3-Demethylubiquinol. 5-Methoxy-2-methyl-3-(all-trans-polyprenyl)benzene-1,4-diol + Prephenate + Acceptor <=> 3-Demethylubiquinol + Phenylpyruvate + CO2 + Reduced acceptor (R13441, EC 1.97.1.15). Catalysed by 2-(all-trans-polyprenyl)phenol 6-hydroxylase (prephenate) UbiU: A6J80_02145.
Step 9: 3-Demethylubiquinol <=> Ubiquinol. S-Adenosyl-L-methionine + 3-Demethylubiquinol <=> S-Adenosyl-L-homocysteine + Ubiquinol (R12657, EC 2.1.1.64). Catalysed by 2-polyprenyl-6-hydroxyphenyl methylase / 3-demethylubiquinone-9 3-methyltransferase: A6J80_11585.

[Reaction sequence 18 (genes listed for only part of it)]
Step 1: Acetyl-CoA + Oxaloacetate <=> Citrate. Citrate + CoA <=> Acetyl-CoA + H2O + Oxaloacetate (R00351, EC 2.3.3.1). Catalysed by citrate synthase: gltA (A6J80_04310).
Step 2: Citrate <=> cis-Aconitate. Citrate <=> cis-Aconitate + H2O (R01325, EC 4.2.1.3). Catalysed by aconitate hydratase: acnA (A6J80_14350).
Step 3: cis-Aconitate <=> Isocitrate. Isocitrate <=> cis-Aconitate + H2O (R01900, EC 4.2.1.3). Catalysed by aconitate hydratase: acnA.
Step 4: Isocitrate <=> Glyoxylate. Reaction R00479. No gene is listed for this step.
Step 5: Acetyl-CoA + Glyoxylate <=> (S)-Malate. (S)-Malate + CoA <=> Acetyl-CoA + H2O + Glyoxylate (R00472, EC 2.3.3.9). Catalysed by malate synthase: A6J80_18150.
Step 6: (S)-Malate <=> Oxaloacetate. (S)-Malate + NAD+ <=> Oxaloacetate + NADH + H+ (R00342, EC 1.1.1.37). Catalysed by malate dehydrogenase: mdh (A6J80_13285).

[Reaction sequence 19 (genes listed for only part of it)]
Step 1: L-Aspartate <=> 4-Phospho-L-aspartate. Reaction R00480 (A6J80_15395), as in step 1 of reaction sequence 16.
Step 2: 4-Phospho-L-aspartate <=> L-Aspartate 4-semialdehyde. Reaction R02291 (A6J80_09410), as in step 2 of reaction sequence 16.
Step 3: L-Aspartate 4-semialdehyde <=> L-Homoserine. L-Homoserine + NAD+ <=> L-Aspartate 4-semialdehyde + NADH + H+ (R01773, EC 1.1.1.3). Catalysed by homoserine dehydrogenase: A6J80_17665. Alternatively: L-Homoserine + NADP+ <=> L-Aspartate 4-semialdehyde + NADPH + H+ (R01775, EC 1.1.1.3). Catalysed by homoserine dehydrogenase: A6J80_17665.
Step 4: L-Homoserine <=> O-Phospho-L-homoserine. Reaction R01771. No gene is listed for this step.
Step 5: O-Phospho-L-homoserine <=> L-Threonine. O-Phospho-L-homoserine + H2O <=> L-Threonine + Orthophosphate (R01466, EC 4.2.3.1). Catalysed by threonine synthase: A6J80_14750.

[Reaction sequence 20 (genes listed for only part of it)]
Step 1: Ammonia <=> L-Glutamine. ATP + L-Glutamate + Ammonia <=> ADP + Orthophosphate + L-Glutamine (R00253, EC 6.3.1.2). Catalysed by glutamine synthetase: glnT (A6J80_01560), A6J80_04035, A6J80_04370, glnA (A6J80_04395).
Step 2: L-Glutamine <=> Carbamoyl phosphate. 2 ATP + L-Glutamine + HCO3- + H2O <=> 2 ADP + Orthophosphate + L-Glutamate + Carbamoyl phosphate (R00575, EC 6.3.5.5). Catalysed by carbamoyl-phosphate synthase large subunit: A6J80_06270; carbamoyl-phosphate synthase small subunit: A6J80_14630.
Step 3: Carbamoyl phosphate <=> L-Citrulline. Carbamoyl phosphate + L-Ornithine <=> Orthophosphate + L-Citrulline (R01398, EC 2.1.3.3). Catalysed by ornithine carbamoyltransferase: argF (A6J80_07350).
Step 4: L-Citrulline <=> N-(L-Arginino)succinate. ATP + L-Citrulline + L-Aspartate <=> AMP + Diphosphate + N-(L-Arginino)succinate (R01954, EC 6.3.4.5). Catalysed by argininosuccinate synthase: A6J80_06540.
Step 5: N-(L-Arginino)succinate <=> L-Arginine. N-(L-Arginino)succinate <=> Fumarate + L-Arginine (R01086, EC 4.3.2.1). Catalysed by argininosuccinate lyase: argH (A6J80_07270).
Step 6: L-Arginine <=> CO2 + Ammonia. Reaction R13308. No gene is listed for this step.

[Reaction sequence 21]
Step 1: Chorismate <=> Prephenate (R01715, EC 5.4.99.5). Catalysed by chorismate mutase: A6J80_12680.
Step 2: Prephenate <=> Phenylpyruvate. Prephenate <=> Phenylpyruvate + H2O + CO2 (R01373, EC 4.2.1.51). Catalysed by prephenate dehydratase: A6J80_03175.
Step 3: Phenylpyruvate <=> L-Phenylalanine. L-Phenylalanine + 2-Oxoglutarate <=> Phenylpyruvate + L-Glutamate (R00694, EC 2.6.1.1, 2.6.1.9). Catalysed by aspartate aminotransferase: A6J80_16010; aspartate aminotransferase: A6J80_12475; histidinol-phosphate aminotransferase: A6J80_06870, A6J80_17640.

[Reaction sequence 22 (genes listed for only part of it)]
Step 1: L-Valine <=> 3-Methyl-2-oxobutanoic acid. Reaction R01214 (A6J80_11520, A6J80_20565), as in step 5 of reaction sequence 1.
Step 2: 3-Methyl-2-oxobutanoic acid <=> 2-Dehydropantoate. 5,10-Methylenetetrahydrofolate + 3-Methyl-2-oxobutanoic acid + H2O <=> Tetrahydrofolate + 2-Dehydropantoate (R01226, EC 2.1.2.11). Catalysed by 3-methyl-2-oxobutanoate hydroxymethyltransferase: panB (A6J80_00570).
Step 3: 2-Dehydropantoate <=> (R)-Pantoate. Reaction R02472. No gene is listed for this step.
Step 4: New starting compound: L-Aspartate <=> beta-Alanine. Reaction R00489. No gene is listed for this step.
Step 5: (R)-Pantoate + beta-Alanine <=> Pantothenate. ATP + (R)-Pantoate + beta-Alanine <=> AMP + Diphosphate + Pantothenate (R02473, EC 6.3.2.1). Catalysed by pantoate--beta-alanine ligase: A6J80_00565.

[Reaction sequence 23 (genes listed for only part of it)]
Step 1: Lycopene <=> delta-Carotene. Reaction R06963. No gene is listed for this step.
Step 2: delta-Carotene <=> alpha-Carotene (R06962, EC 5.5.1.19). Catalysed by lycopene beta-cyclase: crtY.
Step 3: alpha-Carotene <=> Zeinoxanthin. alpha-Carotene + 2 Reduced ferredoxin + H+ + Oxygen <=> Zeinoxanthin + 2 Oxidized ferredoxin + H2O (R07530, EC 1.14.15.24). Catalysed by beta-carotene 3-hydroxylase: A6J80_22055.
Step 4: Zeinoxanthin <=> Lutein. Reaction R07531. No gene is listed for this step.

[Further reactions]
  Acetyl-CoA <=> Acetoacetyl-CoA. 2 Acetyl-CoA <=> CoA + Acetoacetyl-CoA (R00238, EC 2.3.1.9). Catalysed by acetyl-CoA C-acetyltransferase: A6J80_00710, A6J80_01180, A6J80_04890, A6J80_07290, A6J80_09305.
  trans-Anhydromevalonate 5-phosphate <=> Isopentenyl phosphate. trans-Anhydromevalonate 5-phosphate <=> Isopentenyl phosphate + CO2 (R12895, EC 4.1.1.126). Catalysed by flavin prenyltransferase: A6J80_02160.
  Chorismate <=> Isochorismate (R01717, EC 5.4.4.2). Catalysed by isochorismate synthase: A6J80_08710.
  Demethylmenaquinol <=> Menaquinol. Demethylmenaquinol + S-Adenosyl-L-methionine <=> Menaquinol + S-Adenosyl-L-homocysteine (R09736, EC 2.1.1.163). Catalysed by demethylmenaquinone methyltransferase / 2-methoxy-6-polyprenyl-1,4-benzoquinol methylase: A6J80_04695.
  2-Polyprenyl-6-methoxyphenol <=> 2-Methoxy-6-all-trans-polyprenyl-1,4-benzoquinol. 2-Polyprenyl-6-methoxyphenol + Oxygen <=> 2-Methoxy-6-all-trans-polyprenyl-1,4-benzoquinol + H2O (R12658, EC 1.14.13.-). Catalysed by 2-octaprenyl-6-methoxyphenol hydroxylase: A6J80_10425, A6J80_18835.
  D-Fructose 6-phosphate <=> D-Mannose 6-phosphate. D-Mannose 6-phosphate <=> D-Fructose 6-phosphate (R00772, EC 5.3.1.8). Catalysed by mannose-1-phosphate guanylyltransferase / mannose-6-phosphate isomerase: A6J80_03810.
  D-Mannose 6-phosphate <=> D-Mannose 1-phosphate (R01818, EC 5.4.2.8). Catalysed by phosphomannomutase: A6J80_07540.
  D-Mannose 1-phosphate <=> GDP-mannose. GTP + D-Mannose 1-phosphate <=> Diphosphate + GDP-mannose (R00885, EC 2.7.7.13). Catalysed by mannose-1-phosphate guanylyltransferase / mannose-6-phosphate isomerase: A6J80_03810.
  Glycine <=> 5-Aminolevulinate. Succinyl-CoA + Glycine <=> 5-Aminolevulinate + CoA + CO2 (R00830, EC 2.3.1.37). Catalysed by 5-aminolevulinate synthase: hemA (A6J80_04005).
  Uroporphyrinogen III <=> Precorrin 2. 2 S-Adenosyl-L-methionine + Uroporphyrinogen III <=> 2 S-Adenosyl-L-homocysteine + Precorrin 2 (R03194, EC 2.1.1.107). Catalysed by uroporphyrin-III C-methyltransferase: cobA (A6J80_11770).
  Anthraniloyl-CoA <=> 2-Methylquinolin-4-ol. Anthraniloyl-CoA + 2 Malonyl-CoA <=> 2-Methylquinolin-4-ol + 3 CO2 + 3 CoA (R12049, EC 2.3.1.-). Catalysed by acyl carrier protein: A6J80_02730, A6J80_18505.
  Indoleglycerol phosphate <=> Indole. Indoleglycerol phosphate <=> Indole + D-Glyceraldehyde 3-phosphate (R02340, EC 4.2.1.20). Catalysed by tryptophan synthase alpha chain: A6J80_08555; tryptophan synthase beta chain: trpB.
  L-Methionine <=> S-Adenosyl-L-methionine. Orthophosphate + Diphosphate + S-Adenosyl-L-methionine <=> ATP + L-Methionine + H2O (R00177, EC 2.5.1.6). Catalysed by S-adenosylmethionine synthetase: A6J80_05470.
  Canthaxanthin <=> Phoenicoxanthin. Canthaxanthin + 2 Reduced ferredoxin + H+ + Oxygen <=> Phoenicoxanthin + 2 Oxidized ferredoxin + H2O (R07568, EC 1.14.15.24). Catalysed by beta-carotene 3-hydroxylase: A6J80_22055.
  Phoenicoxanthin <=> Astaxanthin. Phoenicoxanthin + 2 Reduced ferredoxin + H+ + Oxygen <=> Astaxanthin + 2 Oxidized ferredoxin + H2O (R07572, EC 1.14.15.24). Catalysed by beta-carotene 3-hydroxylase: A6J80_22055.
  L-Arogenate <=> L-Tyrosine. L-Arogenate + NAD+ <=> L-Tyrosine + CO2 + NADH + H+ (R00732, EC 1.3.1.43). Catalysed by cyclohexadieny/prephenate dehydrogenase: A6J80_17645.
  L-Arogenate <=> L-Phenylalanine. L-Arogenate <=> L-Phenylalanine + H2O + CO2 (R00691, EC 4.2.1.51). Catalysed by prephenate dehydratase: A6J80_03175.
  3-Dehydroshikimate <=> 3,4-Dihydroxybenzoate. 3-Dehydroshikimate <=> 3,4-Dihydroxybenzoate + H2O (R01627, EC 4.2.1.118). Catalysed by 3-dehydroshikimate dehydratase: A6J80_13490.
  L-Glutamate + L-Cysteine => gamma-L-Glutamyl-L-cysteine. ATP + L-Glutamate + L-Cysteine <=> ADP + Orthophosphate + gamma-L-Glutamyl-L-cysteine (R00894, EC 6.3.2.2). Catalysed by glutamate---cysteine ligase: A6J80_04775.
  trans,trans-Farnesyl diphosphate <=> di-trans,poly-cis-Undecaprenyl diphosphate. trans,trans-Farnesyl diphosphate + 8 Isopentenyl diphosphate <=> di-trans,poly-cis-Undecaprenyl diphosphate + 8 Diphosphate (R06447, EC 2.5.1.31). Catalysed by undecaprenyl diphosphate synthase: uppS (A6J80_18595).
  trans,trans-Farnesyl diphosphate <=> all-trans-Octaprenyl diphosphate. trans,trans-Farnesyl diphosphate + 5 Isopentenyl diphosphate <=> all-trans-Octaprenyl diphosphate + 5 Diphosphate (R09248, EC 2.5.1.90). Catalysed by octaprenyl-diphosphate synthase: A6J80_07315.
  Acyl-carrier protein + Malonyl-CoA <=> Malonyl-[acyl-carrier protein]. Malonyl-CoA + Acyl-carrier protein <=> CoA + Malonyl-[acyl-carrier protein] (R01626, EC 2.3.1.39). Catalysed by [acyl-carrier-protein] S-malonyltransferase: fabD (A6J80_02740).
  Acetyl-CoA <=> Malonyl-CoA. ATP + Acetyl-CoA + HCO3- <=> ADP + Orthophosphate + Malonyl-CoA (R00742, EC 6.4.1.2). Catalysed by acetyl-CoA carboxylase, biotin carboxylase subunit: accC (A6J80_19175); acetyl-CoA carboxylase carboxyl transferase subunit alpha: A6J80_11990; acetyl-CoA carboxylase carboxyl transferase subunit beta: A6J80_13620; acetyl-CoA carboxylase biotin carboxyl carrier protein: accB (A6J80_19170).
  Acetaldehyde <=> Acetate. Acetaldehyde + NAD+ + H2O <=> Acetate + NADH + H+ (R00710, EC 1.2.1.3). Catalysed by aldehyde dehydrogenase (NAD+): A6J80_10045, A6J80_12780.
  Acetate <=> Acetyl-CoA. ATP + Acetate + CoA <=> AMP + Diphosphate + Acetyl-CoA (R00235, EC 6.2.1.1). Catalysed by acetyl-CoA synthetase: A6J80_00700, acs (A6J80_02135), acs (A6J80_20100).
  Acetaldehyde <=> Acetate. Acetaldehyde + NADP+ + H2O <=> Acetate + NADPH + H+ (R00711, EC 1.2.1.-). Catalysed by aldehyde dehydrogenase: A6J80_08910.
  Malonyl-CoA <=> Dodecanoyl-[acyl-carrier protein]. Malonyl-CoA + Acetyl-CoA <=> Dodecanoyl-[acyl-carrier protein] (R11671). Catalysed by 3-oxoacyl-[acyl-carrier protein] reductase: fabG (A6J80_02735), A6J80_08850, A6J80_19770, A6J80_22110; enoyl-[acyl-carrier protein] reductase I: A6J80_15005, A6J80_15245, A6J80_21295; [acyl-carrier-protein] S-malonyltransferase: fabD.
  L-Aspartate <=> Oxaloacetate. L-Aspartate + 2-Oxoglutarate <=> Oxaloacetate + L-Glutamate (R00355, EC 2.6.1.1). Catalysed by aspartate aminotransferase: A6J80_16010; aspartate aminotransferase: A6J80_12475.
  Oxaloacetate <=> Phosphoenolpyruvate. ATP + Oxaloacetate <=> ADP + Phosphoenolpyruvate + CO2 (R00341, EC 4.1.1.49). Catalysed by phosphoenolpyruvate carboxykinase (ATP): A6J80_04805.
  Pyruvate <=> Phosphoenolpyruvate. ATP + Pyruvate <=> ADP + Phosphoenolpyruvate (R00200, EC 2.7.1.40). Catalysed by pyruvate kinase: pyk (A6J80_12335).
  Pyruvate <=> Acetyl-CoA. Pyruvate + CoA + NAD+ <=> Acetyl-CoA + CO2 + NADH + H+ (R00209, EC 1.2.1.104). Catalysed by pyruvate dehydrogenase E1 component subunit alpha: pdhA (A6J80_12755); pyruvate dehydrogenase E1 component subunit beta: A6J80_12750; dihydrolipoyl dehydrogenase: lpdA; pyruvate dehydrogenase E2 component (dihydrolipoyllysine-residue acetyltransferase): A6J80_12745.
  4-Coumarate <=> 4-Hydroxystyrene. 4-Coumarate <=> 4-Hydroxystyrene + CO2 (R02952, EC 4.1.1.102). Catalysed by flavin prenyltransferase: A6J80_02160.
  Feruloyl-CoA <=> 4-Hydroxy-3-methoxyphenyl-beta-hydroxypropanoyl-CoA. Feruloyl-CoA + H2O <=> 4-Hydroxy-3-methoxyphenyl-beta-hydroxypropanoyl-CoA (R05772, EC 4.1.2.61). Catalysed by feruloyl-CoA hydratase/lyase: A6J80_19600.
  4-Hydroxy-3-methoxyphenyl-beta-hydroxypropanoyl-CoA <=> 4-Hydroxy-3-methoxy-benzaldehyde. 4-Hydroxy-3-methoxyphenyl-beta-hydroxypropanoyl-CoA <=> 4-Hydroxy-3-methoxy-benzaldehyde + Acetyl-CoA (R05773, EC 4.1.2.61). Catalysed by feruloyl-CoA hydratase/lyase: A6J80_19600.
  Sinapyl alcohol <=> Syringyl lignin (R03919, EC 1.11.1.21). Catalysed by catalase-peroxidase: katG (A6J80_01865).
  L-Tyrosine <=> 3-(4-Hydroxyphenyl)pyruvate. L-Tyrosine + 2-Oxoglutarate <=> 3-(4-Hydroxyphenyl)pyruvate + L-Glutamate (R00734, EC 2.6.1.1, 2.6.1.9). Catalysed by aspartate aminotransferase: A6J80_16010; aspartate aminotransferase: A6J80_12475; histidinol-phosphate aminotransferase: A6J80_06870, A6J80_17640.
  Coniferyl alcohol <=> Guaiacyl lignin (R02596, EC 1.11.1.21). Catalysed by catalase-peroxidase: katG.
  4-Coumaryl alcohol <=> p-Hydroxyphenyl lignin (R04007, EC 1.11.1.21). Catalysed by catalase-peroxidase: katG.
  all-trans-Neurosporene <=> beta-Zeacarotene (R04801, EC 5.5.1.19). Catalysed by lycopene beta-cyclase: crtY.
  Dimethylallyl diphosphate <=> tRNA containing 6-isopentenyladenosine. Dimethylallyl diphosphate + tRNA adenine <=> Diphosphate + tRNA containing 6-isopentenyladenosine (R01122, EC 2.5.1.75). Catalysed by tRNA dimethylallyltransferase: A6J80_18610.
  Dimethylallyl diphosphate <=> 1-Hydroxy-2-methyl-2-butenyl 4-diphosphate. Dimethylallyl diphosphate + 2 Oxidized ferredoxin + H2O <=> 1-Hydroxy-2-methyl-2-butenyl 4-diphosphate + 2 Reduced ferredoxin + 2 H+ (R08210, EC 1.17.7.4). Catalysed by 4-hydroxy-3-methylbut-2-en-1-yl diphosphate reductase: A6J80_18275.
  Menaquinone <=> Menaquinol. Menaquinone + H+ + NADH <=> Menaquinol + NAD+ (R02964, EC 1.6.5.2). Catalysed by NAD(P)H dehydrogenase (quinone): A6J80_14380.
  Isochorismate <=> (2S,3S)-2,3-Dihydro-2,3-dihydroxybenzoate. Isochorismate + H2O <=> (2S,3S)-2,3-Dihydro-2,3-dihydroxybenzoate + Pyruvate (R03037, EC 3.3.2.1). Catalysed by bifunctional isochorismate lyase / aryl carrier protein: A6J80_08715.
  (2S,3S)-2,3-Dihydro-2,3-dihydroxybenzoate <=> 2,3-Dihydroxybenzoate. (2S,3S)-2,3-Dihydro-2,3-dihydroxybenzoate + NAD+ <=> 2,3-Dihydroxybenzoate + NADH + H+ (R01505, EC 1.3.1.28). Catalysed by 2,3-dihydro-2,3-dihydroxybenzoate dehydrogenase: A6J80_08720.
  2,3-Dihydroxybenzoate <=> Enterochelin. 6 ATP + 3 2,3-Dihydroxybenzoate + 3 L-Serine <=> Enterochelin + 6 AMP + 6 Diphosphate (R07644, EC 6.3.2.14). Catalysed by bifunctional isochorismate lyase / aryl carrier protein: A6J80_08715; 2,3-dihydroxybenzoate---[aryl-carrier protein] ligase: entE (A6J80_08730); L-serine---[L-seryl-carrier protein] ligase: A6J80_08735, A6J80_11740.
  Isochorismate <=> Salicylate. Isochorismate <=> Salicylate + Pyruvate (R06602, EC 4.2.99.21). Catalysed by isochorismate pyruvate lyase: A6J80_06760.
  Phylloquinol <=> Phylloquinone. Phylloquinone + NADH + H+ <=> Phylloquinol + NAD+ (R03816, EC 1.6.5.2). Catalysed by NAD(P)H dehydrogenase (quinone): A6J80_14380.
  Diacetyl <=> (S)-Acetoin. Diacetyl + NADH + H+ <=> (S)-Acetoin + NAD+ (R09078, EC 1.1.1.304). Catalysed by meso-butanediol dehydrogenase / (S,S)-butanediol dehydrogenase / diacetyl reductase: A6J80_06065.
  2-Oxoglutarate <=> Succinyl-CoA. 2-Oxoglutarate + CoA + NAD+ <=> Succinyl-CoA + CO2 + NADH + H+ (R08549, EC 1.2.1.105). Catalysed by 2-oxoglutarate dehydrogenase E1 component: sucA (A6J80_13260); dihydrolipoyl dehydrogenase: lpdA; 2-oxoglutarate dehydrogenase E2 component (dihydrolipoamide succinyltransferase): A6J80_13255.
  L-Glutamate <=> 2-Oxoglutarate. 2 L-Glutamate + NADP+ <=> L-Glutamine + 2-Oxoglutarate + NADPH + H+ (R00114, EC 1.4.1.13). Catalysed by glutamate synthase (NADPH) large chain: A6J80_06600; glutamate synthase (NADPH) small chain: A6J80_06590.
  L-Glutamate <=> L-Glutamyl 5-phosphate. ATP + L-Glutamate <=> ADP + L-Glutamyl 5-phosphate (R00239, EC 2.7.2.11). Catalysed by glutamate 5-kinase: A6J80_18130.
  L-Glutamate <=> N-Acetyl-L-glutamate. Acetyl-CoA + L-Glutamate <=> CoA + N-Acetyl-L-glutamate (R00259, EC 2.3.1.1). Catalysed by glutamate N-acetyltransferase / amino-acid N-acetyltransferase: A6J80_11545; N-acetylglutamate synthase: A6J80_13645.
  N-Acetyl-L-glutamate <=> N-Acetyl-L-glutamate 5-phosphate. ATP + N-Acetyl-L-glutamate <=> ADP + N-Acetyl-L-glutamate 5-phosphate (R02649, EC 2.7.2.8). Catalysed by acetylglutamate kinase: argB (A6J80_13570).
  Uroporphyrinogen I <=> Coproporphyrinogen I. Uroporphyrinogen I <=> Coproporphyrinogen I + 4 CO2 (R04972, EC 4.1.1.37). Catalysed by uroporphyrinogen decarboxylase: A6J80_18325.
  Heme <=> Heme O. Heme + H2O + trans,trans-Farnesyl diphosphate <=> Heme O + Diphosphate (R07411, EC 2.5.1.141). Catalysed by heme o synthase: A6J80_14725.
  Heme O <=> Heme A. Heme O + H2O + 2 Acceptor <=> Heme A + 2 Reduced acceptor (R07412, EC 1.17.99.9). Catalysed by heme a synthase: A6J80_18655.
  Heme <=> Biliverdin-IX-delta. Heme + 3 Reduced acceptor + 3 Oxygen <=> Biliverdin-IX-delta + CO + Fe2+ + 3 Acceptor + 3 H2O (R11816, EC 1.14.99.58). Catalysed by heme oxygenase (biliverdin-IX-beta and delta-forming): A6J80_20105.
  3-Phospho-D-glycerate <=> 3-Phospho-D-glyceroyl phosphate. ATP + 3-Phospho-D-glycerate <=> ADP + 3-Phospho-D-glyceroyl phosphate (R01512, EC 2.7.2.3). Catalysed by phosphoglycerate kinase: pgk (A6J80_06505).
  3-Phospho-D-glycerate <=> 3-Phosphonooxypyruvate. 3-Phospho-D-glycerate + NAD+ <=> 3-Phosphonooxypyruvate + NADH + H+ (R01513, EC 1.1.1.95). Catalysed by D-3-phosphoglycerate dehydrogenase / 2-oxoglutarate reductase: A6J80_07765, A6J80_12630, A6J80_19525, A6J80_19685.
  L-Serine <=> Pyruvate. L-Serine <=> Pyruvate + Ammonia (R00220, EC 4.3.1.17, 4.3.1.19). Catalysed by L-serine dehydratase: A6J80_05145; threonine dehydratase: A6J80_06550, A6J80_21885.
  L-Serine <=> O-Phospho-L-serine. O-Phospho-L-serine + H2O <=> L-Serine + Orthophosphate (R00582, EC 3.1.3.3). Catalysed by phosphoserine phosphatase: serB (A6J80_07775).
  O-Phospho-L-serine <=> 3-Phosphonooxypyruvate. O-Phospho-L-serine + 2-Oxoglutarate <=> 3-Phosphonooxypyruvate + L-Glutamate (R04173, EC 2.6.1.52). Catalysed by phosphoserine aminotransferase: A6J80_07770.
  L-Cystathionine <=> L-Homocysteine. L-Cystathionine + H2O <=> L-Homocysteine + Ammonia + Pyruvate (R01286, EC 4.4.1.13). Catalysed by cysteine-S-conjugate beta-lyase: metC (A6J80_20810), metC (A6J80_20875); cysteine-S-conjugate beta-lyase: A6J80_06890.
  L-Homocysteine <=> L-Methionine. 5-Methyltetrahydrofolate + L-Homocysteine <=> Tetrahydrofolate + L-Methionine (R00946, EC 2.1.1.13). Catalysed by 5-methyltetrahydrofolate--homocysteine methyltransferase: A6J80_03160, A6J80_15095.
  2-(2'-Methylthio)ethylmalic acid <=> 3-(2'-Methylthio)ethylmalic acid (R08620, EC 4.2.1.170). Catalysed by 3-isopropylmalate/(R)-2-methylmalate dehydratase large subunit: leuC.
  2-Oxo-5-methylthiopentanoic acid <=> Homomethionine. 2-Oxo-5-methylthiopentanoic acid + L-Amino acid <=> Homomethionine + 2-Oxo acid (R08622, EC 2.6.1.-). Catalysed by branched-chain amino acid aminotransferase: A6J80_11520, A6J80_20565.
  L-Homocysteine <=> L-Methionine. 5-Methyltetrahydropteroyltri-L-glutamate + L-Homocysteine <=> Tetrahydropteroyltri-L-glutamate + L-Methionine (R04405, EC 2.1.1.14). Catalysed by 5-methyltetrahydropteroyltriglutamate--homocysteine methyltransferase: A6J80_20730.
  D-Glycerate <=> 2-Phospho-D-glycerate. D-Glycerate + ATP <=> 2-Phospho-D-glycerate + ADP (R08572, EC 2.7.1.165). Catalysed by glycerate 2-kinase: A6J80_19645; glycerate 2-kinase: A6J80_08125, A6J80_21485.
  2-Phospho-D-glycerate <=> Phosphoenolpyruvate. 2-Phospho-D-glycerate <=> Phosphoenolpyruvate + H2O (R00658, EC 4.2.1.11). Catalysed by enolase 1/2/3: A6J80_18105.
  2-Phospho-D-glycerate <=> 3-Phospho-D-glycerate (R01518, EC 5.4.2.12). Catalysed by 2,3-bisphosphoglycerate-independent phosphoglycerate mutase: A6J80_12265.
  Ammonia <=> L-Glutamine. L-Glutamine + H2O <=> L-Glutamate + Ammonia (R00256, EC 3.5.1.2, 6.3.5.5). Catalysed by carbamoyl-phosphate synthase large subunit: A6J80_06270; carbamoyl-phosphate synthase small subunit: A6J80_14630; phosphoribosylformylglycinamidine synthase subunit PurQ / glutaminase: A6J80_13715.
  L-Proline <=> (S)-1-Pyrroline-5-carboxylate. L-Proline + NAD+ <=> (S)-1-Pyrroline-5-carboxylate + NADH + H+ (R01248, EC 1.5.1.2). Catalysed by pyrroline-5-carboxylate reductase: A6J80_06220, A6J80_09285.
  L-Proline <=> (S)-1-Pyrroline-5-carboxylate. L-Proline + NADP+ <=> (S)-1-Pyrroline-5-carboxylate + NADPH + H+ (R01251, EC 1.5.1.2). Catalysed by pyrroline-5-carboxylate reductase: A6J80_06220, A6J80_09285.
  L-Proline <=> (S)-1-Pyrroline-5-carboxylate. L-Proline + Quinone <=> (S)-1-Pyrroline-5-carboxylate + Hydroquinone (R01253, EC 1.5.5.2). Catalysed by RHH-type transcriptional regulator, proline utilization regulon repressor / proline dehydrogenase / delta 1-pyrroline-5-carboxylate dehydrogenase: A6J80_19430.
  ATP + Glycerol <=> ADP + sn-Glycerol 3-phosphate (R00847, EC 2.7.1.30). Catalysed by glycerol kinase: glpK (A6J80_00410).
  Links D-Glyceraldehyde and D-Glycerate. D-Glyceraldehyde + NAD+ + H2O <=> D-Glycerate + NADH + H+ (R01752, EC 1.2.1.3). Catalysed by aldehyde dehydrogenase (NAD+): A6J80_10045, A6J80_12780.
  Phosphatidate <=> CDP-diacylglycerol. CTP + Phosphatidate <=> Diphosphate + CDP-diacylglycerol (R01799, EC 2.7.7.41). Catalysed by phosphatidate cytidylyltransferase: A6J80_18590.
  CDP-diacylglycerol <=> Phosphatidylcholine. CDP-diacylglycerol + Choline <=> CMP + Phosphatidylcholine (R05794, EC 2.7.8.24). Catalysed by phosphatidylcholine synthase: A6J80_07780.
  Phosphatidate <=> 1-Acyl-sn-glycerol 3-phosphate. Phosphatidate + CoA <=> 1-Acyl-sn-glycerol 3-phosphate + Acyl-CoA (R02241, EC 2.3.1.51). Catalysed by 1-acyl-sn-glycerol-3-phosphate acyltransferase: A6J80_07220.
  Phosphatidylethanolamine <=> Phosphatidyl-N-methylethanolamine. S-Adenosyl-L-methionine + Phosphatidylethanolamine <=> S-Adenosyl-L-homocysteine + Phosphatidyl-N-methylethanolamine (R02056, EC 2.1.1.17). Catalysed by phosphatidylethanolamine/phosphatidyl-N-methylethanolamine N-methyltransferase: A6J80_06445.
  Phosphatidyl-N-methylethanolamine <=> Phosphatidyl-N-dimethylethanolamine. S-Adenosyl-L-methionine + Phosphatidyl-N-methylethanolamine <=> S-Adenosyl-L-homocysteine + Phosphatidyl-N-dimethylethanolamine (R03424, EC 2.1.1.71). Catalysed by phosphatidylethanolamine/phosphatidyl-N-methylethanolamine N-methyltransferase: A6J80_06445.
  Phosphatidyl-N-dimethylethanolamine <=> Phosphatidylcholine. S-Adenosyl-L-methionine + Phosphatidyl-N-dimethylethanolamine <=> S-Adenosyl-L-homocysteine + Phosphatidylcholine (R01320, EC 2.1.1.71). Catalysed by phosphatidylethanolamine/phosphatidyl-N-methylethanolamine N-methyltransferase: A6J80_06445.
  ADP <=> ATP. ATP + NDP <=> ADP + Nucleoside triphosphate (R00331, EC 2.7.4.6). Catalysed by nucleoside-diphosphate kinase: A6J80_05245.

This pathway is Biosynthesis of secondary metabolites - Paracoccus yeei.
KEGG pathway pye01110
